TETRAHYDROBIOPTERIN METABOLISM in Loigolactobacillus coryniformis
Subsystem of Lactobacillus coryniformis subsp coryniformis KCTC 3167 (ModelSEED/AGORA2_models), a genome-scale metabolic model of Loigolactobacillus coryniformis. It holds 3 reactions and 1 gene.
The model file names no subsystems; reactions are grouped by the subsystem or pathway that their identifiers have in BiGG, VMH, KEGG or MetaCyc, so a group may be only a fragment of its pathway.

1. GTP 7, 8-8, 9-Dihydrolase (r0120), EC 3.5.4.16
   GTP + Water → Formamidopyrimidine nucleoside triphosphate  (cytoplasm)
   Genes: LACCS_RS0107100
   MetaNetX MNXR2834

2. 2-Amino-4-Hydroxy-6- (Erythro-1, 2, 3-Trihydroxypropyl) Dihydropteridine Triphosphate 7, 8-8, 9-Dihydrolase (r0708), EC 3.5.4.16
   7,8-dihydroneopterin 3-triphosphate(4-) + Water → 2,5-Diamino-6-(5-triphosphoryl-3,4-trihydroxy-2-oxopentyl)- amino-4-oxopyrimidine  (cytoplasm)
   Genes: LACCS_RS0107100
   MetaNetX MNXR74304

3. GTP 7, 8-8, 9-Dihydrolase (r0777), EC 3.5.4.16
   2,5-Diaminopyrimidine nucleoside triphosphate → 2,5-Diamino-6-(5-triphosphoryl-3,4-trihydroxy-2-oxopentyl)- amino-4-oxopyrimidine  (cytoplasm)
   Genes: LACCS_RS0107100
   MetaNetX MNXR74388